CD196_heme (qBioTurin/EpiCell_CDifficile): Peptide metabolism
Organism: Clostridioides difficile CD196
15 reactions and 7 genes.
The model file names no subsystems; reactions are grouped by the subsystem or pathway that their identifiers have in BiGG, VMH, KEGG or MetaCyc, so a group may be only a fragment of its pathway.

reaction | equation | compartment | EC | gene rule | PMID
Hydrolysis of L-alanyl-L-aspartate | H2O + L-alanyl-L-aspartate <=> L-aspartate(1-) + L-alanine | cytosol | - | 645462.11.peg.2326 or 645462.11.peg.2480 or 645462.11.peg.2605 or 645462.11.peg.695 or 645462.11.peg.1609 or 645462.11.peg.104 or 645462.11.peg.1222 | -
Hydrolysis of L-alanyl-L-glutamine | H2O + L-alanyl-L-glutamine <=> L-glutamine + L-alanine | cytosol | - | 645462.11.peg.2326 or 645462.11.peg.2480 or 645462.11.peg.2605 or 645462.11.peg.695 or 645462.11.peg.1609 or 645462.11.peg.104 or 645462.11.peg.1222 | -
Hydrolysis of L-alanyl-L-glutamate | H2O + L-alanyl-L-glutamate <=> L-glutamate(1-) + L-alanine | cytosol | - | 645462.11.peg.2326 or 645462.11.peg.2480 or 645462.11.peg.2605 or 645462.11.peg.695 or 645462.11.peg.1609 or 645462.11.peg.104 or 645462.11.peg.1222 | -
Hydrolysis of L-alanylglycine | H2O + L-alanylglycine <=> Glycine + L-alanine | cytosol | - | 645462.11.peg.2326 or 645462.11.peg.2480 or 645462.11.peg.2605 or 645462.11.peg.695 or 645462.11.peg.1609 or 645462.11.peg.104 or 645462.11.peg.1222 | -
Hydrolysis of L-alanyl-L-histidine | H2O + L-alanyl-L-histidine <=> L-alanine + L-histidine | cytosol | - | 645462.11.peg.2326 or 645462.11.peg.2480 or 645462.11.peg.2605 or 645462.11.peg.695 or 645462.11.peg.1609 or 645462.11.peg.104 or 645462.11.peg.1222 | -
Hydrolysis of L-alanyl-L-leucine | H2O + L-alanyl-L-leucine <=> L-alanine + L-leucine | cytosol | - | 645462.11.peg.2326 or 645462.11.peg.2480 or 645462.11.peg.2605 or 645462.11.peg.695 or 645462.11.peg.1609 or 645462.11.peg.104 or 645462.11.peg.1222 | -
Hydrolysis of L-alanyl-L-threonine | H2O + L-alanyl-L-threonine <=> L-alanine + L-threonine | cytosol | - | 645462.11.peg.2326 or 645462.11.peg.2480 or 645462.11.peg.2605 or 645462.11.peg.695 or 645462.11.peg.1609 or 645462.11.peg.104 or 645462.11.peg.1222 | -
Hydrolysis of L-methionyl-L-alanine | H2O + L-methionyl-L-alanine <=> L-alanine + L-methionine | cytosol | - | 645462.11.peg.2326 or 645462.11.peg.2480 or 645462.11.peg.2605 or 645462.11.peg.1609 or 645462.11.peg.104 or 645462.11.peg.1222 or 645462.11.peg.695 | -
Hydrolysis of Glycyl-L-methionine | H2O + Glycyl-L-methionine <=> Glycine + L-methionine | cytosol | - | 645462.11.peg.2326 or 645462.11.peg.2480 or 645462.11.peg.2605 or 645462.11.peg.695 or 645462.11.peg.1609 or 645462.11.peg.104 or 645462.11.peg.1222 | -
Hydrolysis of Glycyl-L-asparagine | H2O + Glycyl-L-asparagine <=> Glycine + L-asparagine | cytosol | - | 645462.11.peg.2326 or 645462.11.peg.2480 or 645462.11.peg.2605 or 645462.11.peg.695 or 645462.11.peg.1609 or 645462.11.peg.104 or 645462.11.peg.1222 | -
Hydrolysis of Glycyl-L-aspartate | H2O + Glycyl-L-aspartate <=> Glycine + L-aspartate(1-) | cytosol | - | 645462.11.peg.2326 or 645462.11.peg.2480 or 645462.11.peg.2605 or 645462.11.peg.695 or 645462.11.peg.1609 or 645462.11.peg.104 or 645462.11.peg.1222 | -
Hydrolysis of Glycyl-L-glutamine | H2O + Glycyl-L-glutamine <=> Glycine + L-glutamine | cytosol | - | 645462.11.peg.2326 or 645462.11.peg.2480 or 645462.11.peg.2605 or 645462.11.peg.695 or 645462.11.peg.1609 or 645462.11.peg.104 or 645462.11.peg.1222 | -
Hydrolysis of Glycyl-L-glutamate | H2O + Glycyl-L-glutamate <=> L-glutamate(1-) + Glycine | cytosol | - | 645462.11.peg.2326 or 645462.11.peg.2480 or 645462.11.peg.2605 or 645462.11.peg.695 or 645462.11.peg.1609 or 645462.11.peg.104 or 645462.11.peg.1222 | -
Hydrolysis of Glycyl-L-tyrosine | H2O + Glycyl-L-tyrosine <=> Glycine + L-tyrosine | cytosol | - | 645462.11.peg.2326 or 645462.11.peg.2480 or 645462.11.peg.2605 or 645462.11.peg.695 or 645462.11.peg.1609 or 645462.11.peg.104 or 645462.11.peg.1222 | -
Gly-Cys aminopeptidase | H2O + Gly-Cys => Glycine + L-cysteine | cytosol | - | 645462.11.peg.2326 or 645462.11.peg.2480 or 645462.11.peg.2605 or 645462.11.peg.695 or 645462.11.peg.1609 or 645462.11.peg.104 or 645462.11.peg.1222 | -

Genes: 645462.11.peg.2326, 645462.11.peg.2480, 645462.11.peg.2605, 645462.11.peg.695, 645462.11.peg.1609, 645462.11.peg.104, 645462.11.peg.1222